Tetracycline biosynthesis in Clostridium difficile (strain R20291)
Subsystem of Path2Models BMID000000141894, a genome-scale metabolic model of Clostridium difficile (strain R20291). It holds 1 reaction and 4 genes.
The model assigns no subsystems; reactions are grouped by the KEGG pathway of their KEGG reaction, so a group may be only a fragment of its pathway. Arrows are two-way because the pipeline did not curate directions.

reaction | equation | compartment | EC | gene rule | PMID
MNXR358_i: Acetyl-CoA:carbon-dioxide ligase (ADP-forming) | H(+) + malonyl-CoA(5-) + ADP + phosphate <=> acetyl-CoA(4-) + ATP + bicarbonate | intracellular | 6.4.1.2 | CDR20291_1859 or CDR20291_1860 or CDR20291_1861 or CDR20291_1862 | -

Genes: CDR20291_1859, CDR20291_1860, CDR20291_1861, CDR20291_1862